One subsystem of AGORA2 Streptococcus mitis SK575, a genome-scale metabolic model of Streptococcus mitis SK575, version 2.01: 10 reactions and 12 genes.

1. 2 dehydropantoate formaldehyde lyase 3 methyl 2 oxobutanoate forming
   2-Dehydropantoate ⇌ 3-methyl-2-oxobutanoate + formaldehyde  (cytosol)
   Genes: HMPREF1048_RS07740 or WP_000569799.1 or HMPREF1048_RS07750
   MetaNetX MNXR7147

2. acyl-carrier protein synthase, EC 2.7.8.7
   apoprotein + Coenzyme A → acyl carrier protein + proton + adenosine 3,5-bismonophosphate(4-)  (cytosol)
   Genes: HMPREF1048_RS11905
   MetaNetX MNXR81542

3. 2 dehydropantoate 2 reductase, EC 1.1.1.169
   2-Dehydropantoate + proton + Nicotinamide adenine dinucleotide phosphate - reduced ⇌ Nicotinamide adenine dinucleotide phosphate + (R)-Pantoate  (cytosol)
   Genes: ilvC [WP_000290683.1] or HMPREF1048_RS12400
   MetaNetX MNXR1788

4. Pantothenate Kinase, EC 2.7.1.33
   ATP + (R)-Pantothenate → D-4-Phosphopantothenate + ADP + proton  (cytosol)
   Genes: 1095736.3.864_7.peg
   Rhea 16376; KEGG R03018; MetaNetX MNXR103050

5. Phosphopantothenate-Cysteine Ligase, EC 6.3.2.-, 6.3.2.5
   D-4-Phosphopantothenate + ATP + L-cysteine → N-((R)-4-Phosphopantothenoyl)-L-cysteine + AMP + proton + Diphosphate  (cytosol)
   Genes: HMPREF1048_RS05780
   Rhea 25159; KEGG R04230; MetaNetX MNXR103120

6. Phosphopantothenoylcysteine Decarboxylase, EC 4.1.1.36
   N-((R)-4-Phosphopantothenoyl)-L-cysteine + proton → Carbon dioxide + Pantetheine 4-phosphate  (cytosol)
   Genes: 1095736.3.619.peg
   Rhea 16796; KEGG R03269; MetaNetX MNXR103098

7. Phosphopantetheine Adenylyltransferase (Ec 2.7.7.3)
   ATP + proton + Pantetheine 4-phosphate → Dephospho-CoA + Diphosphate  (cytosol)
   Genes: 1095736.3.1131_15.peg
   MetaNetX MNXR4514

8. Dephospho Coenzyme A Kinase, EC 2.7.1.24
   ATP + Dephospho-CoA → ADP + Coenzyme A + proton  (cytosol)
   Genes: 1095736.3.1522_12.peg
   Rhea 18248; KEGG R00130; MetaNetX MNXR97762

9. ATP:Pantothenate 4-Phosphotransferase, EC 2.7.1.33
   ATP + pantetheine ⇌ ADP + proton + Pantetheine 4-phosphate  (cytosol)
   Genes: 1095736.3.864_7.peg
   MetaNetX MNXR5843

10. (R)-4-Phosphopantothenate:L-Cysteine Ligase Ec:6.3.2.5
   D-4-Phosphopantothenate + CTP + L-cysteine → N-((R)-4-Phosphopantothenoyl)-L-cysteine + CMP + proton + Diphosphate  (cytosol)
   Genes: 1095736.3.618.peg
   MetaNetX MNXR4400

Subsystem: CoA synthesis